AA5 (Toepfer-Lab/C7-maize-syncom): Fructose and mannose metabolism
Organism: an organism or community that the file does not name
4 reactions and 3 genes.
The model file names no subsystems; reactions are grouped by the subsystem or pathway that their identifiers have in BiGG, VMH, KEGG or MetaCyc, so a group may be only a fragment of its pathway.

1. CD6P
   CTP + D-Fructose 6-phosphate -> CDP + D-Fructose 1,6-bisphosphate + H+  (cytosol)
   Genes: WP_079243150.1

2. ID6P
   D-Fructose 6-phosphate + ITP -> D-Fructose 1,6-bisphosphate + H+ + IDP  (cytosol)
   Genes: WP_079243150.1

3. Mannose 1 phosphate guanylyltransferase, EC 2.7.7.13
   GTP + H+ + D-Mannose 1-phosphate -> GDP-D-mannose + Diphosphate  (cytosol)
   Genes: WP_079240111.1 or WP_238594320.1
   Rhea 15229, 15230; KEGG R00885; MetaNetX MNXR101375

4. UTP:D-fructose-6-phosphate 1-phosphotransferase EC:2.7.1.11
   D-Fructose 6-phosphate + UTP -> D-Fructose 1,6-bisphosphate + H+ + UDP  (cytosol)
   Genes: WP_079243150.1
   MetaNetX MNXR105312